One subsystem of 2702.436 (emmamglass/bacterialvaginosis_interactions), a genome-scale metabolic model of Gardnerella vaginalis: 13 reactions and 15 genes.
The model file names no subsystems; reactions are grouped by the subsystem or pathway that their identifiers have in BiGG, VMH, KEGG or MetaCyc, so a group may be only a fragment of its pathway.
Identifiers like poc:NCTC13071_01717 are KEGG genes, often of other species, which seem to stand in for this genome's matching genes.

1. NAD diphosphatase, EC 3.6.1.22, 3.6.1.9
   H2O + NAD => AMP + 2 H+ + Nicotinamide ribonucleotide  (cytosol)
   Genes: poc:NCTC13071_01717

2. Atp:Nicotinamide-Nucleotide Adenylyltransferase, Nucleus, EC 2.7.7.1, 2.7.7.18
   Nicotinamide ribonucleotide + ATP <=> NAD + PPi  (cytosol)
   Genes: mul:MUL_3692 or gvg:HMPREF0421_20862

3. Nicotinamide-D-ribonucleotide amidohydrolase, EC 3.5.1.42
   H2O + Nicotinamide ribonucleotide <=> NH3 + Nicotinate ribonucleotide  (cytosol)
   Genes: gvg:HMPREF0421_20869

4. Atp:Nicotinamide-Nucleotide Adenylyltransferase, Nucleus, EC 2.7.7.1, 2.7.7.18
   Nicotinate ribonucleotide + ATP => Deamido-NAD + PPi  (cytosol)
   Genes: mul:MUL_3692 or gvg:HMPREF0421_20862

5. Deamino-NAD+ nucleotidohydrolase, EC 3.6.1.22, 3.6.1.9
   H2O + Deamido-NAD <=> AMP + 2 H+ + Nicotinate ribonucleotide  (cytosol)
   Genes: poc:NCTC13071_01717

6. Nicotinate Phosphoribosyltransferase, EC 2.4.2.11
   PPi + Nicotinate ribonucleotide <=> Niacin + PRPP  (cytosol)
   Genes: aaxa:NCTC10138_01451 or gvh:HMPREF9231_0401

7. Nicotinamidase, EC 3.5.1.19, 3.5.1.4
   H2O + Nicotinamide <=> NH3 + Niacin  (cytosol)
   Genes: tep:TepRe1_1603

8. Nicotinate D-ribonucleotide phosphohydrolase, EC 3.1.3.5
   H2O + Nicotinate ribonucleotide => Nicotinate D-ribonucleoside + Phosphate  (cytosol)
   Genes: bih:BIP78_1623

9. Nad(+) Synthase (Glutamine-Hydrolysing), EC 6.3.5.1
   H2O + ATP + L-Glutamine + Deamido-NAD => NAD + PPi + AMP + L-Glutamate + 2 H+  (cytosol)
   Genes: gvg:HMPREF0421_20632

10. Nicotinamide ribonucleotide phosphohydrolase, EC 3.1.3.5
   H2O + Nicotinamide ribonucleotide <=> Phosphate + N-Ribosylnicotinamide  (cytosol)
   Genes: bih:BIP78_1623

11. N-ribosylnicotinamide ribohydrolase, EC 3.2.2.-, 3.2.2.1
   N-Ribosylnicotinamide + H2O => Nicotinamide + beta-D-Ribofuranose + H+  (cytosol)
   Genes: gvh:HMPREF9231_1032 or gvg:HMPREF0421_21146 or gva:HMPREF0424_1044 or gva:HMPREF0424_0577

12. Rxnbwi-19.X, EC 2.7.1.23
   ATP + NAD <=> NADP + ADP + H+  (cytosol)
   Genes: gvg:HMPREF0421_20594

13. 2,6-dihydroxypseudooxynicotinehydrolase, EC 3.7.1.-, 3.7.1.19
   2,6-Dihydroxypseudooxynicotine + H2O <=> 4-Methylaminobutyrate + 2,6-Dihydroxypyridine + H+  (cytosol)
   Genes: nca:Noca_0613

Genes: gvh:HMPREF9231_1032, gvg:HMPREF0421_21146, gva:HMPREF0424_1044, gva:HMPREF0424_0577, mul:MUL_3692, gvg:HMPREF0421_20862, aaxa:NCTC10138_01451, gvh:HMPREF9231_0401, tep:TepRe1_1603, poc:NCTC13071_01717, gvg:HMPREF0421_20869, bih:BIP78_1623, gvg:HMPREF0421_20594, nca:Noca_0613, gvg:HMPREF0421_20632

Subsystem: Nicotinate and nicotinamide metabolism